# Cardiolipin Biosynthesis CL(i-14:0/16:0/i-22:0/25:0) (PW321490)

Organism: Mus musculus
Category: Metabolic
Propagated by homology from PW237628

## Summary
Cardiolipin (CL) is an important component of the inner mitochondrial membrane where it constitutes about 20% of the total lipid composition. It is essential for the optimal function of numerous enzymes that are involved in mitochondrial energy metabolism (Wikipedia). Cardiolipin biosynthesis occurs mainly in the mitochondria, but there also exists an alternative synthesis route for CDP-diacylglycerol that takes place in the endoplasmic reticulum. This second route may supplement this pathway. All membrane-localized enzymes are coloured dark green in the image. First, dihydroxyacetone phosphate (or glycerone phosphate) from glycolysis is used by the cytosolic enzyme glycerol-3-phosphate dehydrogenase [NAD(+)] to synthesize sn-glycerol 3-phosphate. Second, the mitochondrial outer membrane enzyme glycerol-3-phosphate acyltransferase esterifies an acyl-group to the sn-1 position of sn-glycerol 3-phosphate to form 1-acyl-sn-glycerol 3-phosphate (lysophosphatidic acid or LPA). Third, the enzyme 1-acyl-sn-glycerol-3-phosphate acyltransferase converts LPA into phosphatidic acid (PA or 1,2-diacyl-sn-glycerol 3-phosphate) by esterifying an acyl-group to the sn-2 position of the glycerol backbone. PA is then transferred to the inner mitochondrial membrane to continue cardiolipin synthesis. Fourth, magnesium-dependent phosphatidate cytidylyltransferase catalyzes the conversion of PA into CDP-diacylglycerol. Fifth, CDP-diacylglycerol--glycerol-3-phosphate 3-phosphatidyltransferase synthesizes phosphatidylglycerophosphate (PGP). Sixth, phosphatidylglycerophosphatase and protein-tyrosine phosphatase dephosphorylates PGP to form phosphatidylglycerol (PG). Last, cardiolipin synthase catalyzes the synthesis of cardiolipin by transferring a phosphatidyl group from a second CDP-diacylglycerol to PG. It requires a divalent metal cation cofactor.

## Reactions among these elements
1. Dihydroxyacetone phosphate + NADH => Glycerol 3-phosphate + NAD; catalysed by Glycerol-3-phosphate dehydrogenase [NAD(+)], cytoplasmic (Gpd1)
2. Isotetradecanoyl-CoA + Glycerol 3-phosphate => Coenzyme A + LysoPA(i-14:0/0:0); catalysed by Glycerol-3-phosphate acyltransferase

## Proteins
Glycerol-3-phosphate dehydrogenase [NAD(+)], cytoplasmic (Gpd1, P13707); Glycerol-3-phosphate dehydrogenase [NAD(+)], cytoplasmic (Gpd1, Q5DTS5); 1-Acyl-sn-glycerol-3-phosphate acyltransferase epsilon (Agpat5, Q9D1E8); 1-acyl-sn-glycerol-3-phosphate acyltransferase epsilon (Agpat5, Q8CGN6); Phosphatidate cytidylyltransferase 2 (Cds2, Q99L43); Phosphatidate cytidylyltransferase 2 (Cds2, Q6NSU1); CDP-diacylglycerol--glycerol-3-phosphate 3-phosphatidyltransferase, mitochondrial (Pgs1, Q8BHF7); CDP-diacylglycerol--glycerol-3-phosphate 3-phosphatidyltransferase, mitochondrial (Pgs1, Q8R4R7); Phosphatidylglycerophosphatase and protein-tyrosine phosphatase 1 (Ptpmt1, Q66GT5); Phosphatidylglycerophosphatase and protein-tyrosine phosphatase 1 (Ptpmt1, Q9D622); Glycerol-3-phosphate acyltransferase; Cardiolipin synthase

## Genes in the diagram
Gpam, Crls1

## Metabolites
Coenzyme A; Cytidine monophosphate; Cytidine triphosphate; Dihydroxyacetone phosphate; Glycerol 3-phosphate; Hydrogen Ion; Isotetradecanoyl-CoA; LysoPA(i-14:0/0:0); NAD; NADH; PG(16:0/16:0); Phosphate; Pyrophosphate; Water